Glycolysis / Gluconeogenesis in Brevibacillus brevis NBRC 100599 NBRC 100599 47
Subsystem of EMBL GEMs Brevibacillus brevis NBRC 100599 NBRC 100599 47, a genome-scale metabolic model of Brevibacillus brevis NBRC 100599 NBRC 100599 47. It holds 20 reactions and 26 genes.
The model file names no subsystems; reactions are grouped by the subsystem or pathway that their identifiers have in BiGG, VMH, KEGG or MetaCyc, so a group may be only a fragment of its pathway.

1. Alcohol dehydrogenase (ethanol, NADP), EC 1.1.1.1, 1.1.1.184, 1.1.1.2
   Ethanol + NADP+ <-> Acetaldehyde + H+ + NADPH  (cytosol)
   Genes: WP_012684541.1

2. Enolase, EC 4.2.1.11
   D-Glycerate 2-phosphate <-> H2O + Phosphoenolpyruvate  (cytosol)
   Genes: WP_015893463.1

3. Pyruvate kinase, EC 2.7.1.40
   ADP + H+ + Phosphoenolpyruvate -> ATP + Pyruvate  (cytosol)
   Genes: WP_012685110.1 or WP_015891895.1

4. Pyruvate dehydrogenase, EC 2.3.1.12
   CoA + NAD+ + Pyruvate -> Acetyl-CoA + CO2 + NADH  (cytosol)
   Genes: (WP_015891585.1 and WP_015891586.1 and WP_015891587.1) or (WP_015891585.1 and WP_015891586.1 and WP_015891587.1 and pdhA [WP_015891588_1])

5. Phosphoenolpyruvate synthase, EC 2.7.9.2
   ATP + H2O + Pyruvate -> AMP + 2 H+ + Phosphoenolpyruvate + Phosphate  (cytosol)
   Genes: WP_015892070.1

6. Glycine-cleavage complex, EC 1.8.1.4
   NAD+ + Dihydrolipolprotein -> H+ + NADH + Lipoylprotein  (cytosol)
   Genes: WP_015891585.1

7. Phosphoglycerate mutase, EC 5.4.2.12
   D-Glycerate 2-phosphate <-> 3-Phospho-D-glycerate  (cytosol)
   Genes: WP_012684971.1 or WP_015893178.1

8. Phosphoglycerate kinase, EC 2.7.2.3
   3-Phospho-D-glycerate + ATP <-> 3-Phospho-D-glyceroyl phosphate + ADP  (cytosol)
   Genes: WP_015893466.1

9. Glyceraldehyde-3-phosphate dehydrogenase, EC 1.2.1.59
   Glyceraldehyde 3-phosphate + NAD+ + Phosphate <-> 3-Phospho-D-glyceroyl phosphate + H+ + NADH  (cytosol)
   Genes: WP_007720484.1 or WP_012685135.1

10. Glyceraldehyde-3-phosphate dehydrogenase (NAD(P)+) (phosphorylating), EC 1.2.1.59
   3-Phospho-D-glyceroyl phosphate + H+ + NADPH -> Glyceraldehyde 3-phosphate + NADP+ + Phosphate  (cytosol)
   Genes: WP_012685135.1

11. Fructose-bisphosphate aldolase, EC 4.1.2.13
   D-Fructose 1,6-bisphosphate <-> Dihydroxyacetone phosphate + Glyceraldehyde 3-phosphate  (cytosol)
   Genes: WP_015893658.1

12. Triose-phosphate isomerase, EC 5.3.1.1
   Dihydroxyacetone phosphate <-> Glyceraldehyde 3-phosphate  (cytosol)
   Genes: WP_015893465.1 or WP_015893466.1

13. Fructose-bisphosphatase, EC 3.1.3.11
   D-Fructose 1,6-bisphosphate + H2O -> D-Fructose 6-phosphate + Phosphate  (cytosol)
   Genes: WP_015892517.1 or WP_015893655.1

14. Phosphofructokinase, EC 2.7.1.11
   ATP + D-Fructose 6-phosphate -> ADP + D-Fructose 1,6-bisphosphate + H+  (cytosol)
   Genes: WP_012685109.1

15. Glucose-6-phosphate isomerase, EC 5.3.1.9
   D-Glucose 6-phosphate <-> D-Fructose 6-phosphate  (cytosol)
   Genes: WP_012684626.1

16. Glucose-6-phosphate phosphatase, EC 3.1.3.9
   D-Glucose 6-phosphate + H2O -> D-Glucose + Phosphate  (cytosol)
   Genes: WP_012683895.1 or WP_015893825.1

17. Hexokinase (D-glucose:ATP), EC 2.7.1.2
   ATP + D-Glucose -> ADP + D-Glucose 6-phosphate + H+  (cytosol)
   Genes: WP_012684447.1 or WP_012685438.1 or WP_015893971.1

18. Glycogen phosphorylase
   Glycogen + Phosphate -> D-Glucose 1-phosphate  (cytosol)

19. Glucose-1-phosphate adenylyltransferase, EC 2.7.7.27
   ATP + D-Glucose 1-phosphate + H+ -> ADPglucose + Diphosphate  (cytosol)

20. Glycogen synthase (ADPGlc), EC 2.4.1.21
   ADPglucose -> ADP + Glycogen + H+  (cytosol)
   Genes: WP_012686182.1

Genes: WP_012684541.1, WP_015893463.1, WP_015893658.1, WP_015892517.1, WP_015893655.1, WP_012683895.1, WP_015893825.1, WP_007720484.1, WP_012685135.1, WP_015891585.1, WP_012686182.1, WP_012684447.1, WP_012685438.1, WP_015893971.1, WP_015891586.1, WP_015891587.1, pdhA, WP_012685109.1, WP_012684626.1, WP_015893466.1, WP_012684971.1, WP_015893178.1, WP_015892070.1, WP_012685110.1, WP_015891895.1, WP_015893465.1